Pathway: D-Amino acid metabolism - Sphingobium fuliginis ATCC 27551
KEGG pathway sufl00470
Organism: Sphingobium fuliginis ATCC 27551 (Prokaryotes > Bacteria > Alphaproteobacteria > Sphingobium)
The steps and any description are KEGG's general ones. This genome's genes are matched to them by orthology.
Only part of this genome's gene assignments is listed here.
Class: Metabolism > Metabolism of other amino acids

[Reactions]
  D-Arginine => 5-Guanidino-2-oxopentanoate. D-Arginine + Acceptor + H2O <=> 5-Guanidino-2-oxopentanoate + Ammonia + Reduced acceptor (R11018, EC 1.4.99.6). Catalysed by D-arginine dehydrogenase: FIL70_01330.
  L-Alanine <=> D-Alanine (R00401, EC 5.1.1.1). Catalysed by alanine racemase: alr (FIL70_07735).
  D-Glutamine => D-Glutamate. D-Glutamine + H2O <=> D-Glutamate + Ammonia (R01579, EC 3.5.1.2). Catalysed by glutaminase: FIL70_05645; phosphoribosylformylglycinamidine synthase subunit PurQ / glutaminase: purQ (FIL70_03490).
  D-Glutamate => UDP-N-acetylmuramoyl-L-alanyl-D-glutamate. ATP + UDP-N-acetylmuramoyl-L-alanine + D-Glutamate <=> ADP + Orthophosphate + UDP-N-acetylmuramoyl-L-alanyl-D-glutamate (R02783, EC 6.3.2.9). Catalysed by UDP-N-acetylmuramoylalanine--D-glutamate ligase: murD (FIL70_12450).
  LL-2,6-Diaminoheptanedioate <=> meso-2,6-Diaminoheptanedioate (R02735, EC 5.1.1.7). Catalysed by diaminopimelate epimerase: FIL70_11160.
  meso-2,6-Diaminoheptanedioate => L-Lysine. meso-2,6-Diaminoheptanedioate <=> L-Lysine + CO2 (R00451, EC 4.1.1.20). Catalysed by diaminopimelate decarboxylase: lysA (FIL70_12825).
